Tyrosine metabolism in Salmonella enterica subsp enterica serovar Enteritidis str 639672 46
Subsystem of AGORA2 Salmonella enterica subsp enterica serovar Enteritidis str 639672 46, a genome-scale metabolic model of Salmonella enterica subsp enterica serovar Enteritidis str 639672 46, version 2.01. It holds 14 reactions and 17 genes.

1. 3-Hydroxyphenylacetate,NADH:oxygen oxidoreductase (3-hydroxylating) (3HPHACOX), EC 1.14.13.3
   3-Hydroxyphenylacetate + proton + Nicotinamide adenine dinucleotide - reduced + O2 => (3,4-dihydroxyphenyl)acetate + Water + Nicotinamide adenine dinucleotide  (cytosol)
   Genes: SEEE7246_RS30475

2. 3,4-dihydroxyphenylacetate 2,3-dioxygenase (DHPDO), EC 1.13.11.15
   (3,4-dihydroxyphenyl)acetate + O2 => 5-Carboxymethyl-2-hydroxymuconate semialdehyde + proton  (cytosol)
   Genes: SEEE7246_RS30495

3. 4 carboxy 2 hydroxymuconate 6 semialdehyde dehydrogenase (4C2HM6SADH), EC 1.1.1.312
   5-Carboxymethyl-2-hydroxymuconate semialdehyde + Water + Nicotinamide adenine dinucleotide => 5-Carboxymethyl-2-hydroxymuconate + 2 proton + Nicotinamide adenine dinucleotide - reduced  (cytosol)
   Genes: SEEE7246_RS30490

4. 5 carboxymethyl 2 hydroxymuconate delta isomerase (5CM2HMUDI), EC 5.3.3.10
   5-Carboxymethyl-2-hydroxymuconate <=> 5-Carboxy-2-oxohept-3-enedioate  (cytosol)
   Genes: SEEE7246_RS30500

5. 5 carboxy 2 oxohept 3 enedioate decarboxylation (5C2O3EDDC), EC 4.1.1.68
   5-Carboxy-2-oxohept-3-enedioate + proton => 2-Hydroxyhepta-2-4-dienedioate + Carbon dioxide  (cytosol)
   Genes: SEEE7246_RS30485

6. 2-hydroxyhepta-2,4-diene-1,7-dioate isomerase (HHDDI), EC 4.1.1.68
   2-Hydroxyhepta-2-4-dienedioate <=> 2-Oxohept-3-ene-1,7-dioate  (cytosol)
   Genes: SEEE7246_RS30485

7. 2-oxo-hept-3-ene-1,7-dioate hydratase (OHEDH), EC 4.2.1.-
   2-Oxohept-3-ene-1,7-dioate + Water => 2,4-Dihydroxyhept-2-enedioate  (cytosol)
   Genes: SEEE7246_RS30505

8. 2,4-dihydroxyhept-2-ene-1,7-dioic acid aldolase (DHEDAA), EC 4.1.2.52
   2,4-Dihydroxyhept-2-enedioate => Pyruvate + Succinic semialdehyde  (cytosol)
   Genes: SEEE7246_RS30510

9. 4-hydroxyphenylacetate,nadh[c]:oxygen oxidoreductase (3-hydroxylating) (4HP34DHPD), EC 1.14.13.3
   4-hydroxyphenylacetate + proton + Nicotinamide adenine dinucleotide - reduced + O2 => (3,4-dihydroxyphenyl)acetate + Water + Nicotinamide adenine dinucleotide  (cytosol)
   Genes: SEEE7246_RS30475

10. Arogenate dehydrogenase (NAD+) (L_AROND), EC 1.3.1.43
   L-Arogenate + Nicotinamide adenine dinucleotide <=> Carbon dioxide + Nicotinamide adenine dinucleotide - reduced + L-tyrosine  (cytosol)
   Genes: 910418.3.1739_10_23.peg

11. 2-iminoacetate synthase (2IMZS)
   S-Adenosyl-L-methionine + Nicotinamide adenine dinucleotide phosphate - reduced + L-tyrosine <=> 5-Deoxyadenosine + proton + Iminoglycine + L-methionine + Nicotinamide adenine dinucleotide phosphate + p-Cresol  (cytosol)
   Genes: 910418.3.4042.peg

12. Tyrosine Transaminase (TYRTA), EC 2.6.1.1, 2.6.1.5, 2.6.1.57, 2.6.1.9
   2-Oxoglutarate + L-tyrosine <=> 3-(4-hydroxyphenyl)pyruvate + L-glutamate  (cytosol)
   Genes: 910418.3.1043_16.peg or 910418.3.1330_21.peg or 910418.3.1847_21.peg or 910418.3.2327_21.peg or 910418.3.2371_21.peg or 910418.3.473_21.peg or 910418.3.820_20.peg

13. prephenate dehydrogenase (PPND), EC 1.3.1.12
   Nicotinamide adenine dinucleotide + Prephenate => 3-(4-hydroxyphenyl)pyruvate + Carbon dioxide + Nicotinamide adenine dinucleotide - reduced  (cytosol)
   Genes: 910418.3.1739_10_23.peg

14. PrephenateNADP+ oxidoreductase(decarboxylating) (PPND2), EC 1.3.1.13
   Nicotinamide adenine dinucleotide phosphate + Prephenate => 3-(4-hydroxyphenyl)pyruvate + Carbon dioxide + Nicotinamide adenine dinucleotide phosphate - reduced  (cytosol)
   Genes: SEEE7246_RS32040